Path2Models BMID000000141936: Biotin metabolism
Organism: Propionibacterium acnes TypeIA2 P.acn33
14 reactions and 12 genes.
The model assigns no subsystems; reactions are grouped by the KEGG pathway of their KEGG reaction, so a group may be only a fragment of its pathway. Arrows are two-way because the pipeline did not curate directions.

1. Biotinyl-5'-AMP:apo-[carboxylase] ligase (AMP-forming), EC 6.3.4.10, 6.3.4.11, 6.3.4.15, 6.3.4.9
   H(+) + AMP + Holo-[carboxylase] <=> biotinyl-5'-AMP + Apo-[carboxylase]  (intracellular)
   Genes: TIA2EST2_08300

2. biotin:CoA ligase (AMP-forming), EC 6.2.1.11, 6.3.4.10, 6.3.4.11, 6.3.4.15, 6.3.4.9
   H(+) + ATP + biotin <=> diphosphate(3-) + biotinyl-5'-AMP  (intracellular)
   Genes: TIA2EST2_08300

3. 6-Carboxyhyxanoate:CoA ligase (AMP-forming), EC 6.2.1.14
   diphosphate(3-) + AMP + pimeloyl-CoA(5-) <=> CoA + pimelate(2-) + ATP  (intracellular)
   Genes: MetaCyc_GJX4_1807_MONOMER

4. dethiobiotin:sulfur sulfurtransferase, EC 2.8.1.6
   2 H(+) + dethiobiotin(1-) + 2 S-adenosyl-L-methionine + 2 e(-) + a sulfur acceptor <=> biotin + 2 5'-deoxyadenosine + 2 L-methionine zwitterion  (intracellular)
   Genes: TIA2EST2_06925

5. 7,8-Diaminononanoate:carbon-dioxide cyclo-ligase, EC 6.3.3.3
   3 H(+) + dethiobiotin(1-) + ADP + phosphate <=> 7,8-diaminononanoate cation + CO(2) + ATP  (intracellular)
   Genes: TIA2EST2_04735 or MetaCyc_GJX4_936_MONOMER

6. 6-Carboxyhexanoyl-CoA:L-alanine C-carboxyhexanoyltransferase (decarboxylating), EC 2.3.1.47
   H(+) + L-alanine zwitterion + pimeloyl-CoA(5-) <=> 8-amino-7-oxononanoic acid zwitterion + CoA + CO(2)  (intracellular)
   Genes: TIA2EST2_09075 or MetaCyc_GJX4_1807_MONOMER

7. S-Adenosyl-L-methionine:8-amino-7-oxononanoate aminotransferase, EC 2.6.1.62
   8-amino-7-oxononanoic acid zwitterion + S-adenosyl-L-methionine <=> 7,8-diaminononanoate cation + S-adenosyl-4-methylthio-2-oxobutanoate  (intracellular)
   Genes: TIA2EST2_04730 or MetaCyc_GJX4_935_MONOMER

8. RXN-11484.c, EC 2.3.1.47
   8-amino-7-oxononanoic acid zwitterion + CO(2) + holo-[acyl-carrier protein] <=> Pimelyl-[acyl-carrier protein] + L-alanine zwitterion  (intracellular)
   Genes: TIA2EST2_09075

9. glutaryl-[acp]-methyl-ester:malonyl-[acyl-carrier protein] C-acyltransferase (decarboxylating), EC 2.3.1.179, 2.3.1.41
   CO(2) + holo-[acyl-carrier protein] + 3-Ketopimeloyl-[acp] methyl ester <=> carboxyacetyl-[acyl-carrier protein] + Glutaryl-[acp] methyl ester  (intracellular)
   Genes: TIA2EST2_04790

10. glutaryl-[acp]-methyl-ester:NADP+ oxidoreductase, EC 1.3.1.10
   H(+) + NADPH + Enoylglutaryl-[acp] methyl ester <=> NADP(+) + Glutaryl-[acp] methyl ester  (intracellular)
   Genes: TIA2EST2_07600

11. 3-hydroxyglutaryl-[acp]-methyl-ester:NADP+ oxidoreductase, EC 1.1.1.100
   H(+) + NADPH + 3-Ketoglutaryl-[acp] methyl ester <=> NADP(+) + 3-Hydroxyglutaryl-[acp] methyl ester  (intracellular)
   Genes: TIA2EST2_07605 or TIA2EST2_08835

12. 3-hydroxypimeloyl-[acp]-methyl-ester:NADP+ oxidoreductase, EC 1.1.1.100
   H(+) + NADPH + 3-Ketopimeloyl-[acp] methyl ester <=> NADP(+) + 3-Hydroxypimeloyl-[acp] methyl ester  (intracellular)
   Genes: TIA2EST2_07605 or TIA2EST2_08835

13. pimelyl-[acyl-carrier protein]-methyl-ester:NADP+ oxidoreductase, EC 1.3.1.10
   H(+) + NADPH + Enoylpimeloyl-[acp] methyl ester <=> Pimelyl-[acyl-carrier protein] methyl ester + NADP(+)  (intracellular)
   Genes: TIA2EST2_07600

14. malonyl-[acyl-carrier protein]-methyl-ester:malonyl-[acyl-carrier protein] C-acyltransferase, EC 2.3.1.179, 2.3.1.41
   CO(2) + holo-[acyl-carrier protein] + 3-Ketoglutaryl-[acp] methyl ester <=> carboxyacetyl-[acyl-carrier protein] + Malonyl-[acp] methyl ester  (intracellular)
   Genes: TIA2EST2_04790